Secondary transporters in an organism or community that the file does not name
Subsystem of SRR9222338.asm1 (Gibbons-Lab/2021_microbiome_course_data), a genome-scale metabolic model of an organism or community that the file does not name. It holds 11 reactions and 12 genes.
The model file names no subsystems; reactions are grouped by the subsystem or pathway that their identifiers have in BiGG, VMH, KEGG or MetaCyc, so a group may be only a fragment of its pathway.

reaction | equation | compartment | EC | gene rule | PMID
ABG4t2 | 4-aminobenzoate-glutamate [extracellular space] + H+ [extracellular space] → 4-aminobenzoate-glutamate [cytosol] + H+ [cytosol] | several | - | k79_4203_32 | -
CAt6 | Calcium [cytosol] + Sodium [extracellular space] ⇌ Calcium [extracellular space] + Sodium [cytosol] | several | - | k79_1615_25 | -
CELBt2 | Cellobiose [extracellular space] + H+ [extracellular space] → Cellobiose [cytosol] + H+ [cytosol] | several | - | k79_2758_1 | -
GALt2_3 | Beta D-Galactose [extracellular space] + H+ [extracellular space] → Beta D-Galactose [cytosol] + H+ [cytosol] | several | - | k79_2758_1 | -
GLCAt2 | Alpha D-glucose [extracellular space] + H+ [extracellular space] → Alpha D-glucose [cytosol] + H+ [cytosol] | several | - | k79_2758_1 | -
HMR_3951: HMR 3951 | Sodium [extracellular space] + Sulfite [extracellular space] → Sodium [cytosol] + Sulfite [cytosol] | several | - | k79_1037_2 | -
NAt6 | H+ [extracellular space] + Sodium [extracellular space] → H+ [cytosol] + Sodium [cytosol] | several | - | k79_2109_25 or k79_3358_7 or k79_3723_1 or k79_93_36 | -
SBTt2: D sorbitol transport in via proton symport | H+ [extracellular space] + D-Sorbitol [extracellular space] → H+ [cytosol] + D-Sorbitol [cytosol] | several | - | k79_2758_1 or k79_4184_3 | -
XANt3 | Uracil [extracellular space] + Xanthine [extracellular space] → Uracil [cytosol] + Xanthine [cytosol] | several | - | k79_1767_1 | -
r1143: Major Facilitator(MFS) TCDB:2.A.18.6.3 | L-Aspartate [extracellular space] + Sodium [extracellular space] → L-Aspartate [cytosol] + Sodium [cytosol] | several | - | k79_289_1 | -
r2136: Major Facilitator(MFS) TCDB:2.A.1.14.6 | Sodium [extracellular space] + Phosphate [extracellular space] → Sodium [cytosol] + Phosphate [cytosol] | several | - | k79_3403_13 | -